SRR9220222.asm1 (Gibbons-Lab/2021_microbiome_course_data): Transport (part 2 of 2)
Organism: an organism or community that the file does not name
221 reactions and 260 genes.
The model file names no subsystems; reactions are grouped by the subsystem or pathway that their identifiers have in BiGG, VMH, KEGG or MetaCyc, so a group may be only a fragment of its pathway.

114. Tripeptide transport
   ATP [cytosol] + H2O [cytosol] + Lysine-glutamine-glycine tripeptide [extracellular space] => ADP [cytosol] + H+ [cytosol] + Lysine-glutamine-glycine tripeptide [cytosol] + Phosphate [cytosol]
   Genes: k141_258_62

115. L lysine transport out via proton antiport reversible
   H+ [extracellular space] + L-Lysine [cytosol] => H+ [cytosol] + L-Lysine [extracellular space]
   Genes: k141_120_56 or k141_141_1

116. MALTHPabc
   ATP [cytosol] + H2O [cytosol] + Maltoheptaose [extracellular space] => ADP [cytosol] + H+ [cytosol] + Maltoheptaose [cytosol] + Phosphate [cytosol]
   Genes: k141_269_8 and k141_300_64

117. Maltohexaose transport via ABC system
   ATP [cytosol] + H2O [cytosol] + Maltohexaose [extracellular space] => ADP [cytosol] + H+ [cytosol] + Maltohexaose [cytosol] + Phosphate [cytosol]
   Genes: k141_269_8 and k141_269_9 and k141_300_64

118. Maltotriose transport via ABC system, EC 3.6.3
   ATP [cytosol] + H2O [cytosol] + Maltotriose [extracellular space] => ADP [cytosol] + H+ [cytosol] + Maltotriose [cytosol] + Phosphate [cytosol]
   Genes: (k141_269_10 and k141_269_8) or (k141_269_10 and k141_269_8 and k141_269_9) or (k141_269_8 and k141_269_9 and k141_300_64)

119. Maltose transport via ABC system, EC 3.6.3.19
   ATP [cytosol] + H2O [cytosol] + Maltose [extracellular space] => ADP [cytosol] + H+ [cytosol] + Maltose [cytosol] + Phosphate [cytosol]
   Genes: k141_226_109 or k141_269_8 or k141_300_64 or (k141_226_109 and k141_269_9) or (k141_269_10 and k141_269_8) or (k141_269_8 and k141_269_9) or (k141_269_8 and k141_300_64) or (k141_226_108 and k141_226_110 and k141_269_8) or (k141_269_10 and k141_269_8 and k141_269_9)

120. Maltose transport via PEP:Pyr PTS
   Maltose [extracellular space] + Phosphoenolpyruvate [cytosol] => Maltose 6'-phosphate [cytosol] + Pyruvate [cytosol]
   Genes: (k141_168_40 and k141_290_14) or (k141_290_15 and k141_307_59) or (k141_238_44 and k141_258_76 and k141_290_14)

121. L malate reversible transport via proton symport
   H+ [extracellular space] + L-Malate [extracellular space] => H+ [cytosol] + L-Malate [cytosol]
   Genes: k141_129_10 or k141_309_8 or k141_62_63

122. Namalate symporter
   L-Malate [extracellular space] + Sodium [extracellular space] => L-Malate [cytosol] + Sodium [cytosol]
   Genes: k141_129_10

123. Na+/malate symporter
   L-Malate [extracellular space] + Sodium [extracellular space] => L-Malate [periplasm] + Sodium [periplasm]
   Genes: k141_315_22

124. D-mannose transport via PEP:Pyr PTS
   D-Mannose [extracellular space] + Phosphoenolpyruvate [cytosol] => D-Mannose 6-phosphate [cytosol] + Pyruvate [cytosol]
   Genes: (k141_129_124 and k141_290_14) or (k141_129_125 and k141_290_14) or (k141_129_126 and k141_290_14) or (k141_129_126 and k141_95_36) or (k141_207_23 and k141_290_14) or (k141_233_3 and k141_6_55) or (k141_27_37 and k141_95_38) or (k141_204_11 and k141_6_55 and k141_86_19) or (k141_207_23 and k141_238_44 and k141_290_14) or (k141_27_37 and k141_27_38 and k141_27_39) or (k141_129_124 and k141_129_126 and k141_51_3 and k141_95_36) or (k141_27_38 and k141_27_39 and k141_51_2 and k141_95_35)

125. Melibiose transport via ABC system (import)
   ATP [cytosol] + H2O [cytosol] + Melibiose [extracellular space] => ADP [cytosol] + H+ [cytosol] + Melibiose [cytosol] + Phosphate [cytosol]
   Genes: k141_269_10 and k141_269_8 and k141_269_9

126. D-methionine transport via ABC system
   ATP [cytosol] + H2O [cytosol] + D-Methionine [extracellular space] => ADP [cytosol] + H+ [cytosol] + D-Methionine [cytosol] + Phosphate [cytosol]
   Genes: (k141_115_14 and k141_115_15) or (k141_115_13 and k141_115_14 and k141_115_15) or (k141_115_14 and k141_115_15 and k141_168_6) or (k141_123_122 and k141_129_218 and k141_129_219)

127. L-Methionine S-oxide transport via ABC system
   ATP [cytosol] + H2O [cytosol] + L-Methionine Sulfoxide [extracellular space] => ADP [cytosol] + H+ [cytosol] + L-Methionine Sulfoxide [cytosol] + Phosphate [cytosol]
   Genes: k141_115_14 or (k141_115_13 and k141_115_14)

128. L-Methionine R-oxide transport via ABC system
   ATP [cytosol] + H2O [cytosol] + L-methionine-R-sulfoxide [extracellular space] => ADP [cytosol] + H+ [cytosol] + L-methionine-R-sulfoxide [cytosol] + Phosphate [cytosol]
   Genes: k141_115_14 or (k141_115_13 and k141_115_14)

129. L methionine R oxide transport via ABC system
   ATP [cytosol] + H2O [cytosol] + L methionine R oxide [extracellular space] => ADP [cytosol] + H+ [cytosol] + L methionine R oxide [cytosol] + Phosphate [cytosol]
   Genes: (k141_115_13 and k141_115_14 and k141_115_15) or (k141_123_122 and k141_129_218 and k141_129_219)

130. L methionine S oxide transport via ABC system
   ATP [cytosol] + H2O [cytosol] + L Methionine S oxide [extracellular space] => ADP [cytosol] + H+ [cytosol] + L Methionine S oxide [cytosol] + Phosphate [cytosol]
   Genes: (k141_115_13 and k141_115_14 and k141_115_15) or (k141_123_122 and k141_129_218 and k141_129_219)

131. L-methionine transport via ABC system
   ATP [cytosol] + H2O [cytosol] + L-Methionine [extracellular space] => ADP [cytosol] + H+ [cytosol] + L-Methionine [cytosol] + Phosphate [cytosol]
   Genes: k141_115_14 or k141_129_218 or k141_129_219 or k141_238_177 or k141_315_60 or (k141_115_13 and k141_115_14) or (k141_115_14 and k141_115_15) or (k141_115_13 and k141_115_14 and k141_115_15) or (k141_115_14 and k141_115_15 and k141_168_6) or (k141_123_122 and k141_129_218 and k141_129_219)

132. Mannitol transport via PEP:Pyr PTS
   D-Mannitol [extracellular space] + Phosphoenolpyruvate [cytosol] => D-Mannitol 1-phosphate [cytosol] + Pyruvate [cytosol]
   Genes: (k141_226_164 and k141_282_5) or (k141_282_5 and k141_290_14) or (k141_226_164 and k141_282_5 and k141_290_14 and k141_308_2)

133. Methanesulfonate transport via ABC system
   ATP [cytosol] + H2O [cytosol] + Methanesulfonate [extracellular space] => ADP [cytosol] + H+ [cytosol] + Methanesulfonate [cytosol] + Phosphate [cytosol]
   Genes: k141_117_21 and k141_23_26

134. NADH: quinone oxidoreductas, NQR-type
   4 H+ [cytosol] + Sodium [cytosol] + Nicotinamide adenine dinucleotide - reduced [cytosol] + Ubiquinone-8 [cytosol] => 3 H+ [periplasm] + Sodium [periplasm] + Nicotinamide adenine dinucleotide [cytosol] + Ubiquinol-8 [cytosol]
   Genes: k141_258_65

135. Sodium proton antiporter (H:NA is 2)
   2 H+ [extracellular space] + Sodium [cytosol] => 2 H+ [cytosol] + Sodium [extracellular space]
   Genes: k141_123_90 or k141_226_13 or (k141_123_118 and k141_226_13)

136. Nitrate transport in via proton symport
   H+ [extracellular space] + Nitrate [extracellular space] => H+ [cytosol] + Nitrate [cytosol]
   Genes: k141_142_35 or k141_54_12

137. Octadecanoate transport via proton symport
   H+ [periplasm] + Octadecanoate (n-C18:0) [periplasm] => H+ [cytosol] + Octadecanoate (n-C18:0) [cytosol]
   Genes: k141_175_14

138. Octadecenoate transport via proton symport
   H+ [periplasm] + Octadecenoate (n-C18:1) [periplasm] => H+ [cytosol] + Octadecenoate (n-C18:1) [cytosol]
   Genes: k141_175_14

139. L phenylalanine reversible transport via proton symport
   H+ [extracellular space] + L-Phenylalanine [extracellular space] => H+ [cytosol] + L-Phenylalanine [cytosol]
   Genes: k141_24_12 or k141_312_2

140. Phosphate transport via ABC system, EC 3.6.3.27
   ATP [cytosol] + H2O [cytosol] + Phosphate [extracellular space] => ADP [cytosol] + H+ [cytosol] + 2 Phosphate [cytosol]
   Genes: k141_152_2 or k141_226_85 or k141_25_24 or k141_25_25 or k141_25_26 or (k141_25_24 and k141_25_26) or (k141_25_25 and k141_25_26) or (k141_25_26 and k141_315_61) or (k141_226_85 and k141_226_86 and k141_25_26) or (k141_226_86 and k141_25_24 and k141_25_26) or (k141_25_24 and k141_25_25 and k141_25_26)

141. Phosphate transport in/out via three Na+ symporter
   3 Sodium [extracellular space] + Phosphate [extracellular space] => 3 Sodium [cytosol] + Phosphate [cytosol]
   Genes: k141_108_2

142. Diphosphate transport in via ABC system
   ATP [cytosol] + H2O [cytosol] + Diphosphate [extracellular space] => ADP [cytosol] + H+ [cytosol] + Phosphate [cytosol] + Diphosphate [cytosol]
   Genes: k141_226_85 and k141_226_86 and k141_25_26

143. Diphosphate transporter,
   H+ [extracellular space] + Diphosphate [extracellular space] => H+ [cytosol] + Diphosphate [cytosol]
   Genes: k141_152_2

144. Tripeptide Opp3 transport
   ATP [cytosol] + H2O [cytosol] + Proline-histidine-glutamine tripeptide [extracellular space] => ADP [cytosol] + H+ [cytosol] + Phosphate [cytosol] + Proline-histidine-glutamine tripeptide [cytosol]
   Genes: k141_249_40 and k141_249_41 and k141_249_42 and k141_249_43 and k141_315_83

145. L-proline transport via ABC system
   ATP [cytosol] + H2O [cytosol] + L-Proline [extracellular space] => ADP [cytosol] + H+ [cytosol] + Phosphate [cytosol] + L-Proline [cytosol]
   Genes: k141_129_218 or k141_129_219 or k141_222_18 or k141_238_177 or k141_247_14 or k141_315_60 or (k141_247_13 and k141_247_14) or (k141_77_22 and k141_77_23)

146. Putrescine transport via ABC system, EC 3.6.3.31
   ATP [cytosol] + H2O [cytosol] + Putrescine [extracellular space] => ADP [cytosol] + H+ [cytosol] + Phosphate [cytosol] + Putrescine [cytosol]
   Genes: k141_14_30 or k141_238_19 or k141_315_111 or (k141_238_19 and k141_238_21 and k141_238_22) or (k141_238_19 and k141_238_20 and k141_238_21 and k141_315_110) or (k141_238_19 and k141_238_21 and k141_238_22 and k141_315_112) or (k141_238_22 and k141_315_111 and k141_315_112 and k141_315_113)

147. Agmatine/putrescine antiporter (periplasm)
   Agmatine [periplasm] + Putrescine [cytosol] <=> Agmatine [cytosol] + Putrescine [periplasm]
   Genes: k141_178_6

148. Riboflavin transport in via proton symport
   H+ [extracellular space] + Riboflavin C17H20N4O6 [extracellular space] => H+ [cytosol] + Riboflavin C17H20N4O6 [cytosol]
   Genes: k141_229_9

149. L-rhamnose transport (ATP-dependent)
   ATP [cytosol] + H2O [cytosol] + L-Rhamnose [extracellular space] => ADP [cytosol] + H+ [cytosol] + Phosphate [cytosol] + L-Rhamnose [cytosol]
   Genes: k141_249_41 and k141_254_7 and k141_254_8

150. Salicin transport via PEP:Pyr PTS
   Phosphoenolpyruvate [cytosol] + Salicin [extracellular space] => Pyruvate [cytosol] + Salicin 6-phosphate [cytosol]
   Genes: k141_290_14 or (k141_290_14 and k141_77_54)

151. SALCt
   Salicylate [extracellular space] <=> Salicylate [cytosol]

152. Tripeptide transport
   ATP [cytosol] + H2O [cytosol] + Serine-glutamine-glycine tripeptide [extracellular space] => ADP [cytosol] + H+ [cytosol] + Phosphate [cytosol] + Serine-glutamine-glycine tripeptide [cytosol]
   Genes: k141_258_62 or (k141_249_40 and k141_249_41 and k141_249_42 and k141_249_43 and k141_315_83)

153. L-serine transport via ABC system (periplasm)
   ATP [cytosol] + H2O [cytosol] + L-Serine [periplasm] => ADP [cytosol] + H+ [cytosol] + Phosphate [cytosol] + L-Serine [cytosol]
   Genes: k141_226_113 and k141_226_114 and k141_226_115

154. L serine reversible transport via proton symport
   H+ [extracellular space] + L-Serine [extracellular space] => H+ [cytosol] + L-Serine [cytosol]
   Genes: k141_120_31 or k141_223_24 or k141_24_12 or k141_307_80

155. SKMt2
   H+ [extracellular space] + Shikimate [extracellular space] => H+ [cytosol] + Shikimate [cytosol]
   Genes: k141_309_3

156. Siderophore Mediated Iron Acquisition: Staphyloferrin B transport via ABC
   ATP [cytosol] + H2O [cytosol] + Iron bound extracellular staphyloferrin A [extracellular space] => ADP [cytosol] + Fe2+ [cytosol] + H+ [cytosol] + Phosphate [cytosol] + Staphyloferrin A [cytosol]
   Genes: k141_121_4 and k141_121_5 and k141_121_6 and k141_208_40

157. Siderophore Mediated Iron Acquisition: Staphyloferrin A export
   ATP [cytosol] + H2O [cytosol] + Staphyloferrin A [cytosol] => ADP [cytosol] + H+ [cytosol] + Phosphate [cytosol] + Staphyloferrin A [extracellular space]
   Genes: k141_208_38 and k141_208_40 and k141_76_50

158. Sulfate transport in via proton symport
   H+ [extracellular space] + Sulfate [extracellular space] => H+ [cytosol] + Sulfate [cytosol]
   Genes: k141_130_11

159. Spermidine transport via ABC system, EC 3.6.3.31
   ATP [cytosol] + H2O [cytosol] + Spermidine [extracellular space] => ADP [cytosol] + H+ [cytosol] + Phosphate [cytosol] + Spermidine [cytosol]
   Genes: k141_238_19 or k141_238_21 or (k141_238_19 and k141_238_21 and k141_238_22) or (k141_238_19 and k141_238_20 and k141_238_21 and k141_315_110) or (k141_238_19 and k141_238_21 and k141_238_22 and k141_315_112) or (k141_238_22 and k141_315_111 and k141_315_112 and k141_315_113)

160. Sucrose ABC transporter (periplasm)
   ATP [cytosol] + H2O [cytosol] + Sucrose [periplasm] => ADP [cytosol] + H+ [cytosol] + Phosphate [cytosol] + Sucrose [cytosol]
   Genes: k141_269_9 and k141_300_64

161. Sucrose transport via PEP:Pyr PTS
   Phosphoenolpyruvate [cytosol] + Sucrose [extracellular space] => Pyruvate [cytosol] + Sucrose 6-phosphate [cytosol]
   Genes: k141_263_11 or k141_290_14 or (k141_263_11 and k141_290_14) or (k141_290_14 and k141_290_26)

162. Sulfoacetate transport via ABC system
   ATP [cytosol] + H2O [cytosol] + Sulfoacetate [extracellular space] => ADP [cytosol] + H+ [cytosol] + Phosphate [cytosol] + Sulfoacetate [cytosol]
   Genes: k141_117_21 and k141_23_26

163. Sulfate transport via ABC system, EC 3.6.3.25
   ATP [cytosol] + H2O [cytosol] + Sulfate [extracellular space] => ADP [cytosol] + H+ [cytosol] + Phosphate [cytosol] + Sulfate [cytosol]
   Genes: k141_290_19 or (k141_290_20 and k141_312_45) or (k141_290_20 and k141_315_16) or (k141_312_45 and k141_315_15) or (k141_315_15 and k141_315_16) or (k141_290_19 and k141_290_20 and k141_290_21 and k141_6_19)

164. Sulfur diffusion
   Sulfur [extracellular space] <=> Sulfur [cytosol]
   Genes: none (spontaneous)

165. Taurine transport via ABC system, EC 3.6.3.36
   ATP [cytosol] + H2O [cytosol] + Taurine [extracellular space] => ADP [cytosol] + H+ [cytosol] + Phosphate [cytosol] + Taurine [cytosol]
   Genes: k141_117_20 or k141_117_21 or k141_117_22 or (k141_117_21 and k141_23_26) or (k141_23_25 and k141_23_26 and k141_23_28)

166. Thymidine transport in via proton symport
   H+ [extracellular space] + Thymidine [extracellular space] => H+ [cytosol] + Thymidine [cytosol]
   Genes: k141_204_18 or k141_207_26 or k141_223_29

167. Thiamine transport via ABC system
   ATP [cytosol] + H2O [cytosol] + Thiamin [extracellular space] => ADP [cytosol] + H+ [cytosol] + Phosphate [cytosol] + Thiamin [cytosol]
   Genes: k141_315_71

168. L threonine reversible transport via proton symport
   H+ [extracellular space] + L-Threonine [extracellular space] => H+ [cytosol] + L-Threonine [cytosol]
   Genes: k141_24_12

169. Trehalose  transport via ABC system
   ATP [cytosol] + H2O [cytosol] + Trehalose [extracellular space] => ADP [cytosol] + H+ [cytosol] + Phosphate [cytosol] + Trehalose [cytosol]
   Genes: (k141_269_10 and k141_269_8) or (k141_269_8 and k141_300_64)

170. Trehalose transport via PEP:Pyr PTS, EC 2.7.1.69
   Phosphoenolpyruvate [cytosol] + Trehalose [extracellular space] => Pyruvate [cytosol] + Alpha,alpha'-Trehalose 6-phosphate [cytosol]
   Genes: (k141_238_44 and k141_258_76) or (k141_263_11 and k141_290_14) or (k141_290_14 and k141_77_54)

171. L tryptophan reversible transport via proton symport
   H+ [extracellular space] + L-Tryptophan [extracellular space] => H+ [cytosol] + L-Tryptophan [cytosol]
   Genes: k141_24_12 or k141_312_2

172. Thiosulfate permease
   H+ [extracellular space] + Thiosulfate [extracellular space] => H+ [cytosol] + Thiosulfate [cytosol]
   Genes: k141_38_78

173. Thiosulfate transport via ABC system, EC 3.6.3.25
   ATP [cytosol] + H2O [cytosol] + Thiosulfate [extracellular space] => ADP [cytosol] + H+ [cytosol] + Phosphate [cytosol] + Thiosulfate [cytosol]
   Genes: (k141_290_20 and k141_312_45) or (k141_290_20 and k141_315_16) or (k141_312_45 and k141_315_15) or (k141_315_15 and k141_315_16) or (k141_290_19 and k141_290_20 and k141_290_21 and k141_6_19)

174. Tetradecanoate transport via proton symport
   H+ [periplasm] + Tetradecanoate (n-C14:0) [periplasm] => H+ [cytosol] + Tetradecanoate (n-C14:0) [cytosol]
   Genes: k141_175_13

175. Tetracyline/H+ Antiport
   H+ [extracellular space] + Tetracycline [cytosol] => H+ [cytosol] + Tetracycline [extracellular space]
   Genes: k141_238_93

176. L tyrosine reversible transport via proton symport
   H+ [extracellular space] + L-Tyrosine [extracellular space] => H+ [cytosol] + L-Tyrosine [cytosol]
   Genes: k141_24_12 or k141_312_2

177. Urate permease
   H+ [extracellular space] + Urate [extracellular space] => H+ [cytosol] + Urate [cytosol]
   Genes: k141_308_11

178. Uracil transport in via proton symport
   H+ [extracellular space] + Uracil [extracellular space] => H+ [cytosol] + Uracil [cytosol]
   Genes: k141_142_40 or k141_222_4 or k141_238_129 or k141_308_11

179. L-valine transport via ABC system
   ATP [cytosol] + H2O [cytosol] + L-Valine [extracellular space] => ADP [cytosol] + H+ [cytosol] + Phosphate [cytosol] + L-Valine [cytosol]
   Genes: k141_129_218 or k141_129_219 or k141_238_177 or k141_315_60 or (k141_226_113 and k141_226_114 and k141_226_115 and k141_226_116)

180. L valine reversible transport via proton symport
   H+ [extracellular space] + L-Valine [extracellular space] => H+ [cytosol] + L-Valine [cytosol]
   Genes: k141_291_15

181. Xanthine transport in via proton symport
   H+ [extracellular space] + Xanthine [extracellular space] => H+ [cytosol] + Xanthine [cytosol]
   Genes: k141_141_38 or k141_142_40 or k141_238_129 or k141_308_11

182. Xylotriose ABC transport
   ATP [cytosol] + H2O [cytosol] + Xylotriose [extracellular space] => ADP [cytosol] + H+ [cytosol] + Phosphate [cytosol] + Xylotriose [cytosol]
   Genes: k141_300_44

183. Oligo-xylan ABC transport
   ATP [cytosol] + H2O [cytosol] + Xylan (4 backbone units, 1 glcur side chain) [extracellular space] => ADP [cytosol] + H+ [cytosol] + Phosphate [cytosol] + Xylan (4 backbone units, 1 glcur side chain) [cytosol]
   Genes: k141_300_44 or (k141_207_11 and k141_249_40 and k141_249_41 and k141_254_12 and k141_254_7)

184. Xylobiose ABC transport
   ATP [cytosol] + H2O [cytosol] + Xylobiose [extracellular space] => ADP [cytosol] + H+ [cytosol] + Phosphate [cytosol] + Xylobiose [cytosol]
   Genes: k141_300_44

185. D-xylose transport via ABC system
   ATP [cytosol] + H2O [cytosol] + D-Xylose [extracellular space] => ADP [cytosol] + H+ [cytosol] + Phosphate [cytosol] + D-Xylose [cytosol]
   Genes: k141_300_44 or (k141_165_16 and k141_98_7) or (k141_207_11 and k141_249_40 and k141_249_41 and k141_254_12 and k141_254_7)

186. D-xylose transport in via proton symport
   H+ [extracellular space] + D-Xylose [extracellular space] => H+ [cytosol] + D-Xylose [cytosol]
   Genes: k141_27_30 or k141_307_32

187. Facilitated diffusion
   Folate [extracellular space] => Folate [cytosol]
   Genes: k141_229_9

188. Acetoin transport via ABC system
   R Acetoin [extracellular space] + ATP [cytosol] + H2O [cytosol] => R Acetoin [cytosol] + ADP [cytosol] + H+ [cytosol] + Phosphate [cytosol]
   Genes: k141_238_28 or (k141_20_5 and k141_315_46)

189. Acetoin efflux  via ABC system
   R Acetoin [cytosol] + ATP [cytosol] + H2O [cytosol] => R Acetoin [extracellular space] + ADP [cytosol] + H+ [cytosol] + Phosphate [cytosol]
   Genes: k141_20_5 and k141_315_46

190. Arginineornithine antiporter
   L-Arginine [extracellular space] + L Ornithine [cytosol] <=> L-Arginine [cytosol] + L Ornithine [extracellular space]
   Genes: k141_161_7

191. Ornithine transport in via proton symport
   H+ [extracellular space] + L Ornithine [extracellular space] => H+ [cytosol] + L Ornithine [cytosol]
   Genes: k141_161_7

192. Cadminum transport out via antiport
   Cadmium [cytosol] + H+ [extracellular space] + Potassium [extracellular space] => Cadmium [extracellular space] + H+ [cytosol] + Potassium [cytosol]
   Genes: k141_315_3

193. Potassium transport via uniport (facilitated diffusion)
   Potassium [extracellular space] <=> Potassium [cytosol]
   Genes: k141_249_36

194. NAKtr
   Potassium [cytosol] + Sodium [extracellular space] => Potassium [extracellular space] + Sodium [cytosol]
   Genes: k141_288_2

195. Potassium ABC transporter, EC 3.6.3.10, 3.6.3.12
   ATP [cytosol] + H2O [cytosol] + Potassium [extracellular space] => ADP [cytosol] + H+ [cytosol] + Potassium [cytosol] + Phosphate [cytosol]
   Genes: k141_286_49 or k141_286_50 or (k141_286_49 and k141_286_50) or (k141_286_48 and k141_286_49 and k141_286_50)

196. Ammonium transport out via K+ antiport
   Potassium [cytosol] + Ammonium [extracellular space] => Potassium [extracellular space] + Ammonium [cytosol]
   Genes: k141_276_10

197. Zinc transport out via antiport
   H+ [extracellular space] + Potassium [extracellular space] + Zinc [cytosol] => H+ [cytosol] + Potassium [cytosol] + Zinc [extracellular space]
   Genes: k141_315_3

198. Zinc transport via ABC system, EC 3.6.3.5
   ATP [cytosol] + H2O [cytosol] + Zinc [extracellular space] => ADP [cytosol] + H+ [cytosol] + Phosphate [cytosol] + Zinc [cytosol]
   Genes: k141_226_128 or k141_278_4 or (k141_129_166 and k141_129_167) or (k141_129_166 and k141_166_75) or (k141_129_166 and k141_278_6) or (k141_129_165 and k141_129_166 and k141_278_6) or (k141_173_2 and k141_226_136 and k141_226_137 and k141_226_138 and k141_226_139)

199. Choline transport via ABC system
   ATP [cytosol] + Choline [extracellular space] + H2O [cytosol] => ADP [cytosol] + Choline [cytosol] + H+ [cytosol] + Phosphate [cytosol]
   Genes: k141_247_14 or (k141_247_13 and k141_247_14) or (k141_247_14 and k141_247_16 and k141_77_22)

200. T00114b
   ATP [cytosol] + Choline [cytosol] + H2O [cytosol] => ADP [cytosol] + Choline [extracellular space] + H+ [cytosol] + Phosphate [cytosol]
   Genes: k141_247_14

201. Cobalt (Co+2) transport via diffusion (extracellular to cytoplasm)
   Co2+ [cytosol] <=> Co2+ [extracellular space]
   Genes: k141_120_50 or k141_6_16

202. Cobalt transport via ABC system
   ATP [cytosol] + Co2+ [extracellular space] + H2O [cytosol] => ADP [cytosol] + Co2+ [cytosol] + H+ [cytosol] + Phosphate [cytosol]
   Genes: k141_123_21 or k141_315_71 or (k141_229_9 and k141_297_10) or (k141_173_2 and k141_226_136 and k141_226_137 and k141_226_138 and k141_226_139)

203. Copper transport via ABC system, EC 3.6.3.4
   ATP [cytosol] + Copper [extracellular space] + H2O [cytosol] => ADP [cytosol] + Copper [cytosol] + H+ [cytosol] + Phosphate [cytosol]
   Genes: k141_222_33

204. Copper export via ATPase, EC 3.6.3.4
   ATP [cytosol] + Copper [cytosol] + H2O [cytosol] => ADP [cytosol] + Copper [extracellular space] + H+ [cytosol] + Phosphate [cytosol]
   Genes: k141_222_33

205. LACLt2
   L-Lactate [extracellular space] <=> L-Lactate [cytosol]
   Genes: k141_308_60

206. L LACt3
   H+ [extracellular space] + L-Lactate [cytosol] => H+ [cytosol] + L-Lactate [extracellular space]
   Genes: k141_107_19

207. Malate HNa lactate antiporter
   2 H+ [extracellular space] + L-Lactate [cytosol] + L-Malate [extracellular space] + Sodium [cytosol] => 2 H+ [cytosol] + L-Lactate [extracellular space] + L-Malate [cytosol] + Sodium [extracellular space]
   Genes: k141_123_118

208. Magnesium transport via ABC system, EC 3.6.3.2
   ATP [cytosol] + H2O [cytosol] + Magnesium [extracellular space] => ADP [cytosol] + H+ [cytosol] + Magnesium [cytosol] + Phosphate [cytosol]
   Genes: k141_263_9

209. Magnesium transport in/out via permease (no H+)
   Magnesium [cytosol] <=> Magnesium [extracellular space]
   Genes: k141_120_50 or k141_160_12 or k141_6_16

210. Manganese transport via ABC system, EC 3.6.3.35
   ATP [cytosol] + H2O [cytosol] + Manganese [extracellular space] => ADP [cytosol] + H+ [cytosol] + Manganese [cytosol] + Phosphate [cytosol]
   Genes: k141_278_4 or k141_99_14 or (k141_278_4 and k141_278_5) or (k141_129_166 and k141_278_3 and k141_278_5) or (k141_278_3 and k141_278_6 and k141_315_11)

211. T0034b, EC 3.6.3.35
   ATP [cytosol] + H2O [cytosol] + Manganese [cytosol] => ADP [cytosol] + H+ [cytosol] + Manganese [extracellular space] + Phosphate [cytosol]
   Genes: k141_129_167

212. Manganese transport in via proton symport
   H+ [extracellular space] + Manganese [extracellular space] => H+ [cytosol] + Manganese [cytosol]
   Genes: k141_204_16

213. Mn2t
   2 H+ [extracellular space] + Manganese [cytosol] => 2 H+ [cytosol] + Manganese [extracellular space]
   Genes: k141_204_16

214. Molybdate transport via ABC system, EC 3.6.3.29
   ATP [cytosol] + H2O [cytosol] + Molybdate [extracellular space] => ADP [cytosol] + H+ [cytosol] + Molybdate [cytosol] + Phosphate [cytosol]
   Genes: k141_315_15 or k141_315_16 or (k141_129_18 and k141_315_15) or (k141_290_20 and k141_312_45) or (k141_290_20 and k141_315_16) or (k141_312_45 and k141_315_15) or (k141_315_14 and k141_315_15) or (k141_315_15 and k141_315_16) or (k141_315_14 and k141_315_15 and k141_315_16)

215. T06232b, EC 3.6.3.29
   ATP [cytosol] + H2O [cytosol] + Molybdate [cytosol] => ADP [cytosol] + H+ [cytosol] + Molybdate [extracellular space] + Phosphate [cytosol]
   Genes: k141_129_18 and k141_315_15

216. Nickel transport via ABC system, EC 3.6.3.24
   ATP [cytosol] + H2O [cytosol] + Nickel [extracellular space] => ADP [cytosol] + H+ [cytosol] + Nickel [cytosol] + Phosphate [cytosol]
   Genes: k141_115_15 or (k141_207_11 and k141_226_138 and k141_300_45) or (k141_226_136 and k141_226_138 and k141_226_139 and k141_315_85) or (k141_173_2 and k141_226_136 and k141_226_137 and k141_226_138 and k141_226_139)

217. Nickel transport in/out via permease(noH+)
   Nickel [cytosol] <=> Nickel [extracellular space]
   Genes: k141_120_50

218. Nitrite transport in via proton symport, reversible
   H+ [extracellular space] + Nitrite [extracellular space] => H+ [cytosol] + Nitrite [cytosol]
   Genes: k141_142_35 or k141_226_30 or k141_54_12

219. Nitrite transport out via proton antiport
   H+ [extracellular space] + Nitrite [cytosol] => H+ [cytosol] + Nitrite [extracellular space]
   Genes: k141_226_30

220. D-ribose transport via ABC system, EC 3.6.3.17
   ATP [cytosol] + H2O [cytosol] + D-Ribose [extracellular space] => ADP [cytosol] + H+ [cytosol] + Phosphate [cytosol] + D-Ribose [cytosol]
   Genes: k141_226_109 or (k141_269_8 and k141_300_64) or (k141_98_6 and k141_98_7) or (k141_107_4 and k141_165_16 and k141_254_36) or (k141_226_108 and k141_226_110 and k141_269_8) or (k141_98_5 and k141_98_6 and k141_98_7) or (k141_98_5 and k141_98_6 and k141_98_7 and k141_98_8)

221. D ribose transport out via ABC system
   ATP [cytosol] + H2O [cytosol] + D-Ribose [cytosol] => ADP [cytosol] + H+ [cytosol] + Phosphate [cytosol] + D-Ribose [extracellular space]
   Genes: k141_98_5 and k141_98_6 and k141_98_7 and k141_98_8